Tyrosine, Tryptophan, and Phenylalanine Metabolism in Bacillus infantis NRRL B 14911
Subsystem of EMBL GEMs Bacillus infantis NRRL B 14911, a genome-scale metabolic model of Bacillus infantis NRRL B 14911. It holds 22 reactions and 22 genes.
The model file names no subsystems; reactions are grouped by the subsystem or pathway that their identifiers have in BiGG, VMH, KEGG or MetaCyc, so a group may be only a fragment of its pathway.

reaction | equation | compartment | EC | gene rule | PMID
3-deoxy-D-arabino-heptulosonate 7-phosphate synthetase | D-Erythrose 4-phosphate + H2O + Phosphoenolpyruvate => 2-Dehydro-3-deoxy-D-arabino-heptonate 7-phosphate + Phosphate | cytosol | 2.5.1.54 | ACZZZ1_RS19670 [WP_035403260_1] | -
3-dehydroquinate synthase | 2-Dehydro-3-deoxy-D-arabino-heptonate 7-phosphate => 3-Dehydroquinate + Phosphate | cytosol | 4.2.3.4 | WP_009794849.1 or WP_009794919.1 | -
3-dehydroquinate dehydratase, irreversible | 3-Dehydroquinate => 3-Dehydroshikimate + H2O | cytosol | 4.2.1.10 | aroQ [WP_009794937_1] | -
Shikimate dehydrogenase | 3-Dehydroshikimate + H+ + NADPH <=> NADP+ + Shikimate | cytosol | 1.1.1.282 | WP_009796236.1 | -
Shikimate kinase | ATP + Shikimate => ADP + H+ + Shikimate 5-phosphate | cytosol | 2.7.1.71 | WP_009794919.1 | -
3-phosphoshikimate 1-carboxyvinyltransferase | Phosphoenolpyruvate + Shikimate 5-phosphate <=> 5-O-(1-Carboxyvinyl)-3-phosphoshikimate + Phosphate | cytosol | 2.5.1.19 | WP_009794853.1 | -
Chorismate synthase | 5-O-(1-Carboxyvinyl)-3-phosphoshikimate => Chorismate + Phosphate | cytosol | 4.2.3.5 | WP_009794848.1 | -
Anthranilate synthase | Chorismate + L-Glutamine => Anthranilate + L-Glutamate + H+ + Pyruvate | cytosol | 4.1.3.27 | WP_009795576.1 or WP_009795577.1 or (WP_009795574.1 and ACZZZ1_RS15555 [WP_009795575_1]) | -
Anthranilate phosphoribosyltransferase | Anthranilate + 5-Phospho-alpha-D-ribose 1-diphosphate => Diphosphate + N-(5-Phospho-D-ribosyl)anthranilate | cytosol | 2.4.2.18 | WP_009795576.1 | -
Phosphoribosylanthranilate isomerase (irreversible) | N-(5-Phospho-D-ribosyl)anthranilate => 1-(2-Carboxyphenylamino)-1-deoxy-D-ribulose 5-phosphate | cytosol | 5.3.1.24 | WP_009795578.1 | -
Indole-3-glycerol-phosphate synthase | 1-(2-Carboxyphenylamino)-1-deoxy-D-ribulose 5-phosphate + H+ => C'-(3-Indolyl)-glycerol 3-phosphate + CO2 + H2O | cytosol | 4.1.1.48 | WP_009795577.1 | -
Tryptophan synthase (indoleglycerol phosphate) | C'-(3-Indolyl)-glycerol 3-phosphate + L-Serine => Glyceraldehyde 3-phosphate + H2O + L-Tryptophan | cytosol | 4.2.1.20 | trpB [WP_009795579_1] and WP_009795580.1 | -
Tryptophan synthase (indoleglycerol phosphate) | C'-(3-Indolyl)-glycerol 3-phosphate => Glyceraldehyde 3-phosphate + Indole | cytosol | 4.2.1.20 | WP_009795580.1 | -
Tryptophan synthase (indole) | Indole + L-Serine => H2O + L-Tryptophan | cytosol | 4.2.1.20 | trpB [WP_009795579_1] | -
Phenylalanine transaminase | 2-Oxoglutarate + L-Phenylalanine <=> L-Glutamate + Phenylpyruvate | cytosol | 2.6.1.9 | WP_009790901.1 or WP_009793056.1 or WP_009794851.1 or WP_022544101.1 | -
Tyrosine transaminase | 2-Oxoglutarate + L-Tyrosine <=> 3-(4-Hydroxyphenyl)pyruvate + L-Glutamate | cytosol | 2.6.1.1, 2.6.1.5, 2.6.1.57 | WP_009790901.1 or WP_009793056.1 or WP_009794851.1 or WP_022544101.1 | -
Indolepyruvate ferredoxin oxidoreductase (hydroxyphenylpyvurate) | 3-(4-Hydroxyphenyl)pyruvate + CoA + Ferredoxin (oxidized form 4:2) <=> CO2 + H+ + 4 Hydroxyphenylacetyl CoA C29H42N7O18P3S + Ferredoxin (reduced form 4:2) | cytosol | - | - | -
Indolepyruvate ferredoxin oxidoreductase (phenylpyvurate) | CoA + Phenylpyruvate + Ferredoxin (oxidized form 4:2) <=> CO2 + H+ + Phenylacetyl-CoA + Ferredoxin (reduced form 4:2) | cytosol | - | - | -
Indolepyruvate ferredoxin oxidoreductase | CoA + Indolepyruvate + Ferredoxin (oxidized form 4:2) <=> CO2 + H+ + Ferredoxin (reduced form 4:2) + S-2-(indol-3-yl)acetyl-CoA | cytosol | - | - | -
Chorismate mutase | Chorismate => Prephenate | cytosol | 5.4.99.5 | aroH [WP_009794850_1] or ACZZZ1_RS19670 [WP_035403260_1] or ACZZZ1_RS18735 [WP_035403585_1] | -
Prephenate dehydrogenase | NAD+ + Prephenate => 3-(4-Hydroxyphenyl)pyruvate + CO2 + NADH | cytosol | 1.3.1.12 | WP_009794852.1 | -
Prephenate dehydratase | H+ + Prephenate => CO2 + H2O + Phenylpyruvate | cytosol | 4.2.1.91 | WP_009796109.1 | -